Cardiolipin Biosynthesis CL(16:0/18:1(9Z)/18:3(6Z,9Z,12Z)/20:1(13Z)) (SMP0081042, PW082058)

Organism: Arabidopsis thaliana
Category: Metabolite Pathway / Metabolic

Reactions:
1. NADH + Dihydroxyacetone phosphate + Hydrogen Ion => NAD + Glycerol 3-phosphate; catalysed by Glycerol-3-phosphate dehydrogenase [NAD(+)], chloroplastic (DHAPRD)
2. Palmityl-CoA + Glycerol 3-phosphate => Coenzyme A + LPA(16:0/0:0); catalysed by glycerol-3-phosphate acyltransferase 1 (GPAT1)
3. Oleoyl-CoA + LPA(16:0/0:0) => Coenzyme A + PA(16:0/18:1(9Z)); catalysed by 1-acyl-sn-glycerol-3-phosphate acyltransferase 3 (LPAT3)
4. Transport: PA(16:0/18:1(9Z)) [Mitochondrial Outer Membrane] => PA(16:0/18:1(9Z)) [Mitochondrial Inner Membrane]
5. PA(16:0/18:1(9Z)) + Cytidine triphosphate => CDP-DG(16:0/18:1(9Z)) + Pyrophosphate; catalysed by Phosphatidate cytidylyltransferase 1 (CDS1); EC 2.7.7.41
6. CDP-DG(16:0/18:1(9Z)) + Glycerol 3-phosphate => Cytidine monophosphate + PGP(16:0/18:1(9Z)); catalysed by CDP-diacylglycerol--glycerol-3-phosphate 3-phosphatidyltransferase 1, chloroplastic (PGP1); EC 2.7.8.5
7. Water + PGP(16:0/18:1(9Z)) => PG(16:0/18:1(9Z)) + Phosphate; catalysed by Putative dual specificity protein phosphatase DSP8 (AT2G35680)
8. PG(16:0/18:1(9Z)) + CDP-DG(18:3(6Z,9Z,12Z)/20:1(13Z)) => Cytidine monophosphate + CL(16:0/18:1(9Z)/18:3(6Z,9Z,12Z)/20:1(13Z)); catalysed by Cardiolipin synthase (CMP-forming), mitochondrial (CLS)

Linked pathways:
Glycolysis via Dihydroxyacetone phosphate

Proteins:
Cardiolipin synthase (CMP-forming), mitochondrial (CLS, Q93YW7); Phosphatidate cytidylyltransferase 1 (CDS1, O04928); 1-acyl-sn-glycerol-3-phosphate acyltransferase 3 (LPAT3, Q9SYC8); Putative dual specificity protein phosphatase DSP8 (AT2G35680, Q9ZQP1); glycerol-3-phosphate acyltransferase 1 (GPAT1, Q9SHJ5); CDP-diacylglycerol--glycerol-3-phosphate 3-phosphatidyltransferase 1, chloroplastic (PGP1, O80952); Glycerol-3-phosphate dehydrogenase [NAD(+)] 1, chloroplastic (DHAPRD, Q9SCX9)

Metabolites:
CDP-DG(16:0/18:1(9Z)); CDP-DG(18:3(6Z,9Z,12Z)/20:1(13Z)); CL(16:0/18:1(9Z)/18:3(6Z,9Z,12Z)/20:1(13Z)); Coenzyme A; Cytidine monophosphate; Cytidine triphosphate; Dihydroxyacetone phosphate; Glycerol 3-phosphate; Hydrogen Ion; LPA(16:0/0:0); NAD; NADH; Oleoyl-CoA; PA(16:0/18:1(9Z)); PG(16:0/18:1(9Z)); PGP(16:0/18:1(9Z)); Palmityl-CoA; Phosphate; Pyrophosphate; Water

Summary:
Cardiolipin (CL) is an important component of the inner mitochondrial membrane, and it is essential for the optimal function of numerous enzymes that are involved in mitochondrial energy metabolism (Wikipedia). Cardiolipin biosynthesis occurs mainly in the mitochondria. All membrane-localized enzymes are coloured dark green in the image. First, dihydroxyacetone phosphate (or glycerone phosphate) from glycolysis is used by the chloroplastic enzyme glycerol-3-phosphate dehydrogenase [NAD(+)] to synthesize sn-glycerol 3-phosphate. Second, the mitochondrial enzyme glycerol-3-phosphate acyltransferase esterifies an acyl-group to the sn-1 position of sn-glycerol 3-phosphate to form 1-acyl-sn-glycerol 3-phosphate (lysophosphatidic acid or LPA). Third, the enzyme 1-acyl-sn-glycerol-3-phosphate acyltransferase converts LPA into phosphatidic acid (PA or 1,2-diacyl-sn-glycerol 3-phosphate) by esterifying an acyl-group to the sn-2 position of the glycerol backbone. PA is then transferred to the inner mitochondrial membrane to continue cardiolipin synthesis. Fourth, magnesium-dependent phosphatidate cytidylyltransferase catalyzes the conversion of PA into CDP-diacylglycerol. Fifth, CDP-diacylglycerol--glycerol-3-phosphate 3-phosphatidyltransferase synthesizes phosphatidylglycerophosphate (PGP). Sixth, phosphatidylglycerophosphatase and protein-tyrosine phosphatase dephosphorylates PGP to form phosphatidylglycerol (PG). Last, cardiolipin synthase catalyzes the synthesis of cardiolipin by transferring a phosphatidyl group from a second CDP-diacylglycerol to PG. It requires a divalent metal cation cofactor.

References:
PMID 22409430, PMID 22303259, PMID 9628582, PMID 27862469, PMID 14593172, PMID 12897259, PMID 11130712, PMID 14993207, PMID 9085581, PMID 12068104, PMID 10617197